Retinol metabolism in an organism or community that the file does not name
Subsystem of miCZ_H (jdtibochab/sensitivityAnalysis), a genome-scale metabolic model of an organism or community that the file does not name. It holds 16 reactions and 5 genes.

1. beta-carotene 15,15'-monooxygenase (CAROMO), EC 1.14.99.36
   beta-Carotene + O2 -> 2 all-trans-Retinal  (chloroplast)
   Genes: maker_Scaffold_1880-augustus-gene-0.14

2. retinol:NAD oxidoreductase (TRETINOLOR1), EC 1.1.1.105
   H+ + Nicotinamide adenine dinucleotide - reduced + all-trans-Retinal <-> Nicotinamide adenine dinucleotide + all-trans-Retinol  (chloroplast)
   Genes: maker_Scaffold_363-augustus-gene-0.155
   Note: No references. Undercharacterized gene association. Gene matches with C. variabilis and C. subellipsoidea. Reaction is localized to the chloroplast based on subcellular prediction methods. Reaction from C. reinhardtii.

3. acetyl-CoA:retinol O-acyltransferase (RETINOLACACT), EC 2.3.1.76
   Acetyl-CoA + all-trans-Retinol -> Coenzyme A + all-trans-Retinyl acetate  (chloroplast)
   Genes: GL433877.1.5
   Note: No references. Gene match with C. variabilis. Reaction is localized to the chloroplast based on homology model. Reaction from C. reinhardtii.

4. all-trans-retinyl ester isomerohydrolase (acetate-utilizing) (RETACIH), EC 3.1.1.64
   H2O + all-trans-Retinyl acetate -> Acetate + H+ + 11-cis-Retinol  (chloroplast)
   Genes: maker_Scaffold_1880-augustus-gene-0.14
   Note: No references. Gene matches with C. variabilis, C. subellipsoidea, and C. reinhardtii. Reaction is localized to the chloroplast based on homology model. Reaction from C. reinhardtii.

5. 11-cis-retinol:NAD oxidoreductase (CRETINOLOR1), EC 1.1.1.315
   H+ + Nicotinamide adenine dinucleotide - reduced + 11-cis-Retinal <-> Nicotinamide adenine dinucleotide + 11-cis-Retinol  (chloroplast)
   Genes: genemark_Scaffold_501-abinit-gene-0.25
   Note: No references. Undercharacterized gene association. Gene matches with C. variabilis and C. subellipsoidea. Reaction is localized to the chloroplast based on subcellular prediction methods. Reaction from C. reinhardtii.

6. palmitoyl-CoA:retinol O-acyltransferase (cis-retinol) (CRETINOLPMTACT), EC 2.3.1.76
   Palmitoyl-CoA (n-C16:0CoA) + 11-cis-Retinol -> Coenzyme A + 11-cis-Retinyl palmitate  (chloroplast)
   Genes: GL433877.1.5
   Note: No references. Gene match with C. variabilis. Reaction is localized to the chloroplast based on homology model. Reaction from C. reinhardtii.

7. retinol saturase (RETINOLSAT), EC 1.3.99.23
   H+ + Nicotinamide adenine dinucleotide phosphate - reduced + all-trans-Retinol -> Nicotinamide adenine dinucleotide phosphate + all-trans-13,14-Dihydroretinol  (chloroplast)
   Genes: maker_Scaffold_1201-augustus-gene-0.49
   Note: No references. Gene match with C. variabilis and C. reinhardtii. Reaction is localized to the chloroplast based on subcellular prediction and homology model. Reaction from C. reinhardtii.

8. palmitoyl-CoA:retinol O-acyltransferase (trans-retinol) (TRETINOLPMTACT), EC 2.3.1.76
   Palmitoyl-CoA (n-C16:0CoA) + all-trans-Retinol -> Coenzyme A + all-trans-Retinyl palmitate  (chloroplast)
   Genes: GL433877.1.5
   Note: No references. Gene match with C. variabilis. Reaction is localized to the chloroplast based on homology model. Reaction from C. reinhardtii.

9. all-trans-retinyl ester isomerohydrolase (palmitate-utilizing) (RETPALMIH), EC 3.1.1.64
   H2O + all-trans-Retinyl palmitate -> H+ + Hexadecanoate (n-C16:0) + 11-cis-Retinol  (chloroplast)
   Genes: maker_Scaffold_1880-augustus-gene-0.14
   Note: No references. Gene matches with C. variabilis, C. subellipsoidea, and C. reinhardtii. Reaction is localized to the chloroplast based on homology model. Reaction from C. reinhardtii.

10. retinol:NADP oxidoreductase (TRETINOLOR2), EC 1.1.1.105
   H+ + Nicotinamide adenine dinucleotide phosphate - reduced + all-trans-Retinal -> Nicotinamide adenine dinucleotide phosphate + all-trans-Retinol  (chloroplast)
   Genes: maker_Scaffold_363-augustus-gene-0.155
   Note: No references. Undercharacterized gene association. Gene matches with C. variabilis and C. subellipsoidea. Reaction is localized to the chloroplast based on subcellular prediction methods. Reaction from C. reinhardtii. Closed in the default model.

11. 11-cis-retinol:NADP oxidoreductase (CRETINOLOR2), EC 1.1.1.315
   H+ + Nicotinamide adenine dinucleotide phosphate - reduced + 11-cis-Retinal -> Nicotinamide adenine dinucleotide phosphate + 11-cis-Retinol  (chloroplast)
   Genes: genemark_Scaffold_501-abinit-gene-0.25
   Note: No references. Undercharacterized gene association. Gene matches with C. variabilis and C. subellipsoidea. Reaction is localized to the chloroplast based on subcellular prediction methods. Reaction from C. reinhardtii. Closed in the default model.

12. rhodopsin retinyltransferase (spontaneous) (RHODOPSINRT)
   11-cis-Retinal -> Rhodopsin  (chloroplast)
   Note: No references. No gene match. Incomplete reaction (non-enzymatic), and is assumed to be localized to the chloroplast based on neighboring reactions. Reaction from C. reinhardtii.

13. rhodopsin photoisomerase (spontaneous, light-requiring) (RHODOPSINI)
   Rhodopsin + 1.6 Photon (451 to 526 nm, blue/green) -> Bathorhodopsin  (chloroplast)
   Note: No references. No gene match. Reaction is expected to be spontaneous, and is assumed to be localized to the chloroplast based on neighboring reactions. Reaction from C. reinhardtii.

14. bathorhodopsin isomerase (spontaneous) (BATHORHODOPSINI)
   Bathorhodopsin -> Lumirhodopsin  (chloroplast)
   Note: No references. No gene match. Reaction is expected to be spontaneous, and is assumed to be localized to the chloroplast based on neighboring reactions. Reaction from C. reinhardtii.

15. lumirhodopsin isomerase (spontaneous) (LUMIRHODOPSINI)
   Lumirhodopsin -> Metarhodopsin  (chloroplast)
   Note: No references. No gene match. Reaction is expected to be spontaneous, and is assumed to be localized to the chloroplast based on neighboring reactions. Reaction from C. reinhardtii.

16. metarhodopsin hydrolase (spontaneous) (METARHODOPSINH)
   Metarhodopsin -> all-trans-Retinal  (chloroplast)
   Note: No references. No gene match. Incomplete reaction (non-enzymatic), and is assumed to be localized to the chloroplast based on neighboring reactions. Reaction from C. reinhardtii.